Pentose phosphate pathway in Bacillus anthracis str. 'Ames Ancestor'
Subsystem of Bacillus_anthracis_str._'Ames_Ancestor'_SEED_model (yw595/SEED), a genome-scale metabolic model of Bacillus anthracis str. 'Ames Ancestor'. It holds 5 reactions and 6 genes.

reaction | equation | compartment | EC | gene rule | PMID
Sedoheptulose-7-phosphate:D-glyceraldehyde-3-phosphate | Glyceraldehyde3-phosphate + Sedoheptulose7-phosphate <-> ribose-5-phosphate + D-Xylulose5-phosphate | cytosol | 2.2.1.1 | (peg.3450) or (peg.3739) | -
D-Fructose 6-phosphate:D-glyceraldehyde-3-phosphate glycolaldehyde | D-fructose-6-phosphate + Glyceraldehyde3-phosphate <-> D-Xylulose5-phosphate + D-Erythrose4-phosphate | cytosol | 2.2.1.1 | (peg.3450) or (peg.3739) | -
D-Ribulose-5-phosphate 3-epimerase | D-Ribulose5-phosphate <-> D-Xylulose5-phosphate | cytosol | 5.1.3.1 | peg.3974 | -
Sedoheptulose-7-phosphate:D-glyceraldehyde-3-phosphate | Glyceraldehyde3-phosphate + Sedoheptulose7-phosphate <-> D-fructose-6-phosphate + D-Erythrose4-phosphate | cytosol | 2.2.1.2 | (peg.3448) or (peg.934) | -
beta-D-Glucose-6-phosphate:NADP+ 1-oxoreductase | NADP + beta-D-Glucose 6-phosphate <-> NADPH + H+ + 6-phospho-D-glucono-1-5-lactone | cytosol | 1.1.1.49 | peg.3451 | -